Transport in Oxynema acuminatum PCC 6304
Subsystem of KBase model GCF_000317105.1, a genome-scale metabolic model of Oxynema acuminatum PCC 6304. It holds 50 reactions and 46 genes.
The model file names no subsystems; reactions are grouped by the subsystem or pathway that their identifiers have in BiGG, VMH, KEGG or MetaCyc, so a group may be only a fragment of its pathway.

reaction | equation | compartment | EC | gene rule | PMID
rxn05318_c0: ADNt2r | H+ [extracellular space] + Adenosine [extracellular space] <-> H+ [cytosol] + Adenosine [cytosol] | several | - | OSCIL6304_RS23000 and OSCIL6304_RS18845 | -
rxn10344_c0: Lead (Pb+2) ABC transporter | H2O [cytosol] + ATP [cytosol] + Pb [cytosol] -> ADP [cytosol] + Phosphate [cytosol] + H+ [cytosol] + Pb [extracellular space] | several | - | OSCIL6304_RS10100 and OSCIL6304_RS07230 and OSCIL6304_RS26140 and OSCIL6304_RS12490 and OSCIL6304_RS16660 | -
rxn05542_c0: oligopeptide-transporting ATPase | H2O [cytosol] + ATP [cytosol] + L-alanylglycine [extracellular space] -> ADP [cytosol] + Phosphate [cytosol] + H+ [cytosol] + L-alanylglycine [cytosol] | several | 3.6.3.23, 3.A.1.5.- | (OSCIL6304_RS31270 and OSCIL6304_RS14355) or (OSCIL6304_RS18890 and OSCIL6304_RS28700 and OSCIL6304_RS03505) or (OSCIL6304_RS02475 and OSCIL6304_RS24265 and OSCIL6304_RS27640) | -
rxn09685_c0: deoxyuridine transport in via proton symport | H+ [extracellular space] + Deoxyuridine [extracellular space] <-> H+ [cytosol] + Deoxyuridine [cytosol] | several | - | OSCIL6304_RS23000 and OSCIL6304_RS18845 | -
rxn05545_c0: Dipeptide transport via ABC system (ala-thr) | H2O [cytosol] + ATP [cytosol] + ala-L-Thr-L [extracellular space] -> ADP [cytosol] + Phosphate [cytosol] + H+ [cytosol] + ala-L-Thr-L [cytosol] | several | 3.A.1.5.- | (OSCIL6304_RS31270 and OSCIL6304_RS14355) or (OSCIL6304_RS18890 and OSCIL6304_RS28700 and OSCIL6304_RS03505) or (OSCIL6304_RS24265 and OSCIL6304_RS27640 and OSCIL6304_RS02475) | -
rxn11268_c0: phosphate ABC transporter permease protein | PPi [cytosol] + H+ [cytosol] -> PPi [extracellular space] + H+ [extracellular space] | several | - | OSCIL6304_RS06710 | -
rxn05541_c0: Dipeptide transport via ABC system (ala-glu) | H2O [cytosol] + ATP [cytosol] + ala-L-glu-L [extracellular space] -> ADP [cytosol] + Phosphate [cytosol] + H+ [cytosol] + ala-L-glu-L [cytosol] | several | 3.A.1.5.- | (OSCIL6304_RS31270 and OSCIL6304_RS14355) or (OSCIL6304_RS18890 and OSCIL6304_RS28700 and OSCIL6304_RS03505) or (OSCIL6304_RS24265 and OSCIL6304_RS27640 and OSCIL6304_RS02475) | -
rxn05316_c0: INSt2r | H+ [extracellular space] + Inosine [extracellular space] <-> H+ [cytosol] + Inosine [cytosol] | several | - | OSCIL6304_RS18845 and OSCIL6304_RS23000 | -
rxn05198_c0: Transport of cytidine, extracellular | H+ [extracellular space] + Cytidine [extracellular space] <-> H+ [cytosol] + Cytidine [cytosol] | several | - | OSCIL6304_RS23000 and OSCIL6304_RS18845 | -
rxn05200_c0: Transport of thymidine, extracellular | H+ [extracellular space] + Thymidine [extracellular space] <-> H+ [cytosol] + Thymidine [cytosol] | several | - | OSCIL6304_RS23000 and OSCIL6304_RS18845 | -
rxn05539_c0: oligopeptide-transporting ATPase | H2O [cytosol] + ATP [cytosol] + Cys-Gly [extracellular space] -> ADP [cytosol] + Phosphate [cytosol] + H+ [cytosol] + Cys-Gly [cytosol] | several | 3.6.3.23, 3.A.1.5.- | (OSCIL6304_RS31270 and OSCIL6304_RS14355) or (OSCIL6304_RS18890 and OSCIL6304_RS28700 and OSCIL6304_RS03505) or (OSCIL6304_RS02475 and OSCIL6304_RS24265 and OSCIL6304_RS27640) | -
rxn05466_c0: Ammonia transport via diffusion | NH3 [extracellular space] <-> NH3 [cytosol] | several | - | OSCIL6304_RS17340 and OSCIL6304_RS23700 | -
rxn05535_c0: oligopeptide-transporting ATPase | H2O [cytosol] + ATP [cytosol] + Gly-Met [extracellular space] -> ADP [cytosol] + Phosphate [cytosol] + H+ [cytosol] + Gly-Met [cytosol] | several | 3.6.3.23, 3.A.1.5.- | (OSCIL6304_RS31270 and OSCIL6304_RS14355) or (OSCIL6304_RS18890 and OSCIL6304_RS28700 and OSCIL6304_RS03505) or (OSCIL6304_RS24265 and OSCIL6304_RS27640 and OSCIL6304_RS02475) | -
rxn10113_c0: cytochrome oxidase bo3 (ubiquinol-8: 2.5 protons) | 0.5 O2 [cytosol] + 2.5 H+ [cytosol] + Ubiquinol-8 [cytosol] -> H2O [cytosol] + 2.5 H+ [extracellular space] + Ubiquinone-8 [cytosol] | several | - | (OSCIL6304_RS22770 and OSCIL6304_RS22765) or OSCIL6304_RS17720 | -
rxn05317_c0: Transport of deoxyadenosine, extracellular | H+ [extracellular space] + Deoxyadenosine [extracellular space] <-> H+ [cytosol] + Deoxyadenosine [cytosol] | several | - | OSCIL6304_RS18845 and OSCIL6304_RS23000 | -
rxn05533_c0: oligopeptide-transporting ATPase | H2O [cytosol] + ATP [cytosol] + ala-L-asp-L [extracellular space] -> ADP [cytosol] + Phosphate [cytosol] + H+ [cytosol] + ala-L-asp-L [cytosol] | several | 3.6.3.23, 3.A.1.5.- | (OSCIL6304_RS31270 and OSCIL6304_RS14355) or (OSCIL6304_RS18890 and OSCIL6304_RS28700 and OSCIL6304_RS03505) or (OSCIL6304_RS02475 and OSCIL6304_RS24265 and OSCIL6304_RS27640) | -
rxn05205_c0: Transport of deoxycytidine, extracellular | H+ [extracellular space] + Deoxycytidine [extracellular space] <-> H+ [cytosol] + Deoxycytidine [cytosol] | several | - | OSCIL6304_RS18845 and OSCIL6304_RS23000 | -
rxn12850_c0: Gly-Phe ABC transporters | H2O [cytosol] + ATP [cytosol] + Gly-Phe [extracellular space] -> ADP [cytosol] + Phosphate [cytosol] + H+ [cytosol] + Gly-Phe [cytosol] | several | 3.A.1.5.- | (OSCIL6304_RS31270 and OSCIL6304_RS14355) or (OSCIL6304_RS18890 and OSCIL6304_RS28700 and OSCIL6304_RS03505) or (OSCIL6304_RS02475 and OSCIL6304_RS24265 and OSCIL6304_RS27640) | -
rxn12848_c0: Gly-Cys ABC transporters | H2O [cytosol] + ATP [cytosol] + Gly-Cys [extracellular space] -> ADP [cytosol] + Phosphate [cytosol] + H+ [cytosol] + Gly-Cys [cytosol] | several | 3.A.1.5.- | (OSCIL6304_RS31270 and OSCIL6304_RS14355) or (OSCIL6304_RS18890 and OSCIL6304_RS28700 and OSCIL6304_RS03505) or (OSCIL6304_RS24265 and OSCIL6304_RS27640 and OSCIL6304_RS02475) | -
rxn09688_c0: deoxyguanosine transport in via proton symport | H+ [extracellular space] + Deoxyguanosine [extracellular space] <-> H+ [cytosol] + Deoxyguanosine [cytosol] | several | - | OSCIL6304_RS18845 and OSCIL6304_RS23000 | -
rxn05547_c0: oligopeptide-transporting ATPase | H2O [cytosol] + ATP [cytosol] + Gly-Gln [extracellular space] -> ADP [cytosol] + Phosphate [cytosol] + H+ [cytosol] + Gly-Gln [cytosol] | several | 3.6.3.23, 3.A.1.5.- | (OSCIL6304_RS31270 and OSCIL6304_RS14355) or (OSCIL6304_RS18890 and OSCIL6304_RS28700 and OSCIL6304_RS03505) or (OSCIL6304_RS02475 and OSCIL6304_RS24265 and OSCIL6304_RS27640) | -
rxn09687_c0: deoxyinosine transport in via proton symport | H+ [extracellular space] + Deoxyinosine [extracellular space] <-> H+ [cytosol] + Deoxyinosine [cytosol] | several | - | OSCIL6304_RS18845 and OSCIL6304_RS23000 | -
rxn10537_c0: glycine reversible transport via sodium symport | Glycine [extracellular space] + Na+ [extracellular space] <-> Glycine [cytosol] + Na+ [cytosol] | several | - | OSCIL6304_RS11005 | -
rxn10571_c0: Mg2+-importing ATPase | H2O [cytosol] + ATP [cytosol] + Mg [extracellular space] -> ADP [cytosol] + Phosphate [cytosol] + H+ [cytosol] + Mg [cytosol] | several | 3.6.3.2, 7.2.2.m | - | -
rxn05312_c0: Inorganic phosphate transporter | Phosphate [cytosol] + H+ [cytosol] -> Phosphate [extracellular space] + H+ [extracellular space] | several | 2.A.20.-.- | OSCIL6304_RS06710 | -
rxn12851_c0: Gly-Try ABC transporters | H2O [cytosol] + ATP [cytosol] + Gly-Tyr [extracellular space] -> ADP [cytosol] + Phosphate [cytosol] + H+ [cytosol] + Gly-Tyr [cytosol] | several | 3.A.1.5.- | (OSCIL6304_RS31270 and OSCIL6304_RS14355) or (OSCIL6304_RS18890 and OSCIL6304_RS28700 and OSCIL6304_RS03505) or (OSCIL6304_RS02475 and OSCIL6304_RS24265 and OSCIL6304_RS27640) | -
rxn05209_c0: Proton sodium antiport | H+ [cytosol] + Na+ [extracellular space] <-> H+ [extracellular space] + Na+ [cytosol] | several | - | OSCIL6304_RS06315 or (OSCIL6304_RS17815 and OSCIL6304_RS10000 and OSCIL6304_RS01130 and OSCIL6304_RS19010 and OSCIL6304_RS21570 and OSCIL6304_RS03255) or (OSCIL6304_RS17815 and OSCIL6304_RS10000 and OSCIL6304_RS01130 and OSCIL6304_RS19010 and OSCIL6304_RS21570 and OSCIL6304_RS03255) | -
rxn10473_c0: chlorideion transport out via diffusion | Cl- [cytosol] <-> Cl- [extracellular space] | several | - | OSCIL6304_RS02345 and OSCIL6304_RS21815 | -
rxn05544_c0: oligopeptide-transporting ATPase | H2O [cytosol] + ATP [cytosol] + Ala-Leu [extracellular space] -> ADP [cytosol] + Phosphate [cytosol] + H+ [cytosol] + Ala-Leu [cytosol] | several | 3.6.3.23, 3.A.1.5.- | (OSCIL6304_RS31270 and OSCIL6304_RS14355) or (OSCIL6304_RS18890 and OSCIL6304_RS28700 and OSCIL6304_RS03505) or (OSCIL6304_RS02475 and OSCIL6304_RS24265 and OSCIL6304_RS27640) | -
rxn05225_c0: glucose/mannose:H+ permease | D-Glucose [extracellular space] + H+ [cytosol] + D-Mannose [cytosol] <-> D-Glucose [cytosol] + H+ [extracellular space] + D-Mannose [extracellular space] | several | - | OSCIL6304_RS22925 | -
rxn05537_c0: oligopeptide-transporting ATPase | H2O [cytosol] + ATP [cytosol] + gly-asp-L [extracellular space] -> ADP [cytosol] + Phosphate [cytosol] + H+ [cytosol] + gly-asp-L [cytosol] | several | 3.6.3.23 | (OSCIL6304_RS31270 and OSCIL6304_RS14355) or (OSCIL6304_RS18890 and OSCIL6304_RS28700 and OSCIL6304_RS03505) or (OSCIL6304_RS02475 and OSCIL6304_RS24265 and OSCIL6304_RS27640) | -
rxn05627_c0: nitrate transport in via proton symport | H+ [extracellular space] + Nitrate [extracellular space] <-> H+ [cytosol] + Nitrate [cytosol] | several | - | OSCIL6304_RS29650 | -
rxn05201_c0: Hypoxanthine ion-coupled transport | H+ [extracellular space] + HYXN [extracellular space] <-> H+ [cytosol] + HYXN [cytosol] | several | - | OSCIL6304_RS06850 | -
rxn05538_c0: Dipeptide transport via ABC system (gly-pro-L) | H2O [cytosol] + ATP [cytosol] + gly-pro-L [extracellular space] -> ADP [cytosol] + Phosphate [cytosol] + H+ [cytosol] + gly-pro-L [cytosol] | several | 3.A.1.5.- | (OSCIL6304_RS31270 and OSCIL6304_RS14355) or (OSCIL6304_RS18890 and OSCIL6304_RS28700 and OSCIL6304_RS03505) or (OSCIL6304_RS02475 and OSCIL6304_RS24265 and OSCIL6304_RS27640) | -
rxn05651_c0: sulfate transport in via proton symport | Sulfate [extracellular space] + H+ [extracellular space] <-> Sulfate [cytosol] + H+ [cytosol] | several | 2.A.53.-.- | OSCIL6304_RS14080 and OSCIL6304_RS19405 and OSCIL6304_RS25580 and OSCIL6304_RS29200 and OSCIL6304_RS21440 and OSCIL6304_RS25570 | -
rxn10043_c0: cytochrome-c oxidase (H+/e- = 2) | 0.5 O2 [cytosol] + 6 H+ [cytosol] + 2 Cytochrome c2+ [cytosol] <-> H2O [cytosol] + 4 H+ [extracellular space] + 2 Cytochrome c3+ [cytosol] | several | 1.9.3.1 | OSCIL6304_RS23875 and OSCIL6304_RS23885 | -
rxn12849_c0: Gly-Leu ABC transporters | H2O [cytosol] + ATP [cytosol] + Gly-Leu [extracellular space] -> ADP [cytosol] + Phosphate [cytosol] + H+ [cytosol] + Gly-Leu [cytosol] | several | 3.A.1.5.- | (OSCIL6304_RS31270 and OSCIL6304_RS14355) or (OSCIL6304_RS18890 and OSCIL6304_RS28700 and OSCIL6304_RS03505) or (OSCIL6304_RS24265 and OSCIL6304_RS27640 and OSCIL6304_RS02475) | -
rxn05223_c0: Biotin ABC transporter | H2O [cytosol] + ATP [cytosol] + BIOT [extracellular space] -> ADP [cytosol] + Phosphate [cytosol] + H+ [cytosol] + BIOT [cytosol] | several | - | OSCIL6304_RS05600 | -
rxn05149_c0: ABC-type manganese permease complex | H2O [cytosol] + ATP [cytosol] + Mn2+ [extracellular space] -> ADP [cytosol] + Phosphate [cytosol] + Mn2+ [cytosol] + H+ [cytosol] | several | 3.6.3.35, 3.A.1.15.-, 7.2.2.c | OSCIL6304_RS16580 and OSCIL6304_RS14120 and OSCIL6304_RS16585 | -
rxn05468_c0: O2 transport via diffusion | O2 [extracellular space] <-> O2 [cytosol] | several | - | - | -
rxn05534_c0: Dipeptide transport via ABC system (gly-glu) | H2O [cytosol] + ATP [cytosol] + gly-glu-L [extracellular space] -> ADP [cytosol] + Phosphate [cytosol] + H+ [cytosol] + gly-glu-L [cytosol] | several | - | (OSCIL6304_RS31270 and OSCIL6304_RS14355) or (OSCIL6304_RS18890 and OSCIL6304_RS28700 and OSCIL6304_RS03505) or (OSCIL6304_RS24265 and OSCIL6304_RS27640 and OSCIL6304_RS02475) | -
rxn05540_c0: oligopeptide-transporting ATPase | H2O [cytosol] + ATP [cytosol] + Ala-Gln [extracellular space] -> ADP [cytosol] + Phosphate [cytosol] + H+ [cytosol] + Ala-Gln [cytosol] | several | 3.6.3.23, 3.A.1.5.- | (OSCIL6304_RS31270 and OSCIL6304_RS14355) or (OSCIL6304_RS18890 and OSCIL6304_RS28700 and OSCIL6304_RS03505) or (OSCIL6304_RS24265 and OSCIL6304_RS27640 and OSCIL6304_RS02475) | -
rxn05536_c0: Dipeptide transport via ABC system (met-ala) | H2O [cytosol] + ATP [cytosol] + met-L-ala-L [extracellular space] -> ADP [cytosol] + Phosphate [cytosol] + H+ [cytosol] + met-L-ala-L [cytosol] | several | 3.A.1.5.- | (OSCIL6304_RS31270 and OSCIL6304_RS14355) or (OSCIL6304_RS18890 and OSCIL6304_RS28700 and OSCIL6304_RS03505) or (OSCIL6304_RS24265 and OSCIL6304_RS27640 and OSCIL6304_RS02475) | -
rxn05546_c0: Dipeptide transport via ABC system (gly-asn) | H2O [cytosol] + ATP [cytosol] + gly-asn-L [extracellular space] -> ADP [cytosol] + Phosphate [cytosol] + H+ [cytosol] + gly-asn-L [cytosol] | several | 3.A.1.5.- | (OSCIL6304_RS31270 and OSCIL6304_RS14355) or (OSCIL6304_RS18890 and OSCIL6304_RS28700 and OSCIL6304_RS03505) or (OSCIL6304_RS24265 and OSCIL6304_RS27640 and OSCIL6304_RS02475) | -
rxn05543_c0: oligopeptide-transporting ATPase | H2O [cytosol] + ATP [cytosol] + Ala-His [extracellular space] -> ADP [cytosol] + Phosphate [cytosol] + H+ [cytosol] + Ala-His [cytosol] | several | 3.6.3.23, 3.A.1.5.- | (OSCIL6304_RS31270 and OSCIL6304_RS14355) or (OSCIL6304_RS18890 and OSCIL6304_RS28700 and OSCIL6304_RS03505) or (OSCIL6304_RS02475 and OSCIL6304_RS24265 and OSCIL6304_RS27640) | -
rxn05467_c0: CO2 transporter via diffusion | CO2 [extracellular space] <-> CO2 [cytosol] | several | - | - | -
rxn12376_c0: transport of 4-hydroxybenzyl alcohol [extraorganism-cytosol](passive) | 4-Hydroxy-benzylalcohol [cytosol] -> 4-Hydroxy-benzylalcohol [extracellular space] | several | - | - | -
rxn10474_c0: cobalt transport in/out via permease (no H+) | Co2+ [extracellular space] -> Co2+ [cytosol] | several | - | - | -
rxn10481_c0: Copper transport via ABC system | H2O [cytosol] + ATP [cytosol] + Cu2+ [extracellular space] -> ADP [cytosol] + Phosphate [cytosol] + Cu2+ [cytosol] + H+ [cytosol] | several | - | OSCIL6304_RS07230 and OSCIL6304_RS10100 and OSCIL6304_RS26140 and OSCIL6304_RS12490 and OSCIL6304_RS16660 | -
rxn05528_c0: Copper-transporting ATPase | H2O [cytosol] + ATP [cytosol] + Cu2+ [cytosol] -> ADP [cytosol] + Phosphate [cytosol] + Cu2+ [extracellular space] + H+ [cytosol] | several | 3.6.3.-, 3.6.3.4, 3.A.3.-.- | OSCIL6304_RS07230 and OSCIL6304_RS10100 and OSCIL6304_RS26140 and OSCIL6304_RS12490 and OSCIL6304_RS16660 | -

Genes: OSCIL6304_RS23000, OSCIL6304_RS18845, OSCIL6304_RS10100, OSCIL6304_RS07230, OSCIL6304_RS26140, OSCIL6304_RS12490, OSCIL6304_RS16660, OSCIL6304_RS31270, OSCIL6304_RS14355, OSCIL6304_RS18890, OSCIL6304_RS28700, OSCIL6304_RS03505, OSCIL6304_RS02475, OSCIL6304_RS24265, OSCIL6304_RS27640, OSCIL6304_RS06710, OSCIL6304_RS17340, OSCIL6304_RS23700, OSCIL6304_RS22770, OSCIL6304_RS22765, OSCIL6304_RS17720, OSCIL6304_RS11005, OSCIL6304_RS06315, OSCIL6304_RS17815, OSCIL6304_RS10000, OSCIL6304_RS01130, OSCIL6304_RS19010, OSCIL6304_RS21570, OSCIL6304_RS03255, OSCIL6304_RS02345, OSCIL6304_RS21815, OSCIL6304_RS22925, OSCIL6304_RS29650, OSCIL6304_RS06850, OSCIL6304_RS14080, OSCIL6304_RS19405, OSCIL6304_RS25580, OSCIL6304_RS29200, OSCIL6304_RS21440, OSCIL6304_RS25570, OSCIL6304_RS23875, OSCIL6304_RS23885, OSCIL6304_RS05600, OSCIL6304_RS16580, OSCIL6304_RS14120, OSCIL6304_RS16585